# De Novo Triacylglycerol Biosynthesis TG(16:0/22:2(13Z,16Z)/24:0) (SMP0074199, PW075215)

Organism: Bos taurus
Category: Metabolic

## Steps
1. NADH + Dihydroxyacetone phosphate + Hydrogen Ion => NAD + Glycerol 3-phosphate; enzyme: Glycerol-3-phosphate dehydrogenase [NAD(+)], cytoplasmic (GPD1)
2. Palmityl-CoA + Glycerol 3-phosphate => Coenzyme A + LPA(16:0/0:0); enzyme: Dihydroxyacetone phosphate acyltransferase (GNPAT)
3. Transport: LPA(16:0/0:0) [Mitochondrial Outer Membrane] => LPA(16:0/0:0) [Endoplasmic Reticulum Membrane]
4. LPA(16:0/0:0) + Docosadienoyl-CoA => Coenzyme A + PA(16:0/22:2(13Z,16Z)); enzyme: 1-acyl-sn-glycerol-3-phosphate acyltransferase alpha (AGPAT1)
5. PA(16:0/22:2(13Z,16Z)) + Water => DG(16:0/22:2(13Z,16Z)/0:0) + Phosphate; enzyme: Lipin 1 (LPIN1)
6. DG(16:0/22:2(13Z,16Z)/0:0) + Tetracosanoyl-CoA => Coenzyme A + TG(16:0/22:2(13Z,16Z)/24:0); enzyme: Diacylglycerol O-acyltransferase 1 (DGAT1)

## Linked pathways
Glycolysis via Dihydroxyacetone phosphate

## Proteins
Glycerol-3-phosphate dehydrogenase [NAD(+)], cytoplasmic (GPD1, Q5EA88); Dihydroxyacetone phosphate acyltransferase (GNPAT, A4IF87); Lipin 1 (LPIN1, E1BPE8); Diacylglycerol O-acyltransferase 1 (DGAT1, Q8MK44); 1-acyl-sn-glycerol-3-phosphate acyltransferase alpha (AGPAT1, Q95JH2)

## Metabolites
Coenzyme A; DG(16:0/22:2(13Z,16Z)/0:0); Dihydroxyacetone phosphate; Docosadienoyl-CoA; Glycerol 3-phosphate; Hydrogen Ion; LPA(16:0/0:0); NAD; NADH; PA(16:0/22:2(13Z,16Z)); Palmityl-CoA; Phosphate; TG(16:0/22:2(13Z,16Z)/24:0); Tetracosanoyl-CoA; Water

## Description
A triglyceride (TG, triacylglycerol, TAG, or triacylglyceride) is an ester derived from glycerol and three fatty acids. Triglycerides are the main constituents of body fat in humans and other animals, as well as vegetable fat. They are also present in the blood to enable the bidirectional transference of adipose fat and blood glucose from the liver, and are a major component of human skin oils (Wikipedia). De novo biosynthesis of triglycerides is also known as the phosphatidic acid pathway, and it is mainly associated with the liver and adipose tissue. All membrane-localized enzymes are coloured dark green in the image. First, dihydroxyacetone phosphate (or glycerone phosphate) from glycolysis is used by the cytosolic enzyme glycerol-3-phosphate dehydrogenase [NAD(+)] to synthesize sn-glycerol 3-phosphate. Second, the mitochondrial outer membrane enzyme glycerol-3-phosphate acyltransferase esterifies an acyl-group to the sn-1 position of sn-glycerol 3-phosphate to form 1-acyl-sn-glycerol 3-phosphate (lysophosphatidic acid or LPA). The next three steps are localized to the endoplasmic reticulum membrane. The enzyme 1-acyl-sn-glycerol-3-phosphate acyltransferase converts LPA into phosphatidic acid (1,2-diacyl-sn-glycerol 3-phosphate) by esterifying an acyl-group to the sn-2 position of the glycerol backbone. Next, magnesium-dependent phosphatidate phosphatase catalyzes the conversion of phosphatidic acid into diacylglycerol. Last, the enzyme diacylglycerol O-acyltransferase synthesizes triacylglycerol from diacylglycerol and a fatty acyl-CoA.